Sulfur cycle - Lucilia cuprina (Australian sheep blowfly)
KEGG pathway lcq01320
Organism: Lucilia cuprina (Australian sheep blowfly) (Eukaryotes > Animals > Insects > Diptera)
Projected from a reference pathway through KEGG orthologs, so not all of it need apply to this organism.
Only part of this genome's gene assignments is listed here.
Class: Pathway map

[Reactions]
- Sulfate => Adenylyl sulfate. ATP + Sulfate <=> Diphosphate + Adenylyl sulfate (R00529, EC 2.7.7.4). Catalysed by 3'-phosphoadenosine 5'-phosphosulfate synthase: Papss (111685650).
- Adenylyl sulfate => 3'-Phosphoadenylyl sulfate. ATP + Adenylyl sulfate <=> ADP + 3'-Phosphoadenylyl sulfate (R00509, EC 2.7.1.25). Catalysed by 3'-phosphoadenosine 5'-phosphosulfate synthase: Papss.
